Pathway: Propanoate metabolism - Mycobacterium tuberculosis CDC1551
KEGG pathway mtc00640
Organism: Mycobacterium tuberculosis CDC1551 (Prokaryotes > Bacteria > Actinomycetota > Mycobacterium)
Derived from the reference map by orthology, which does not show that the pathway is active here.
Class: Metabolism > Carbohydrate metabolism

[Propanoyl-CoA metabolism, propanoyl-CoA => succinyl-CoA (module M00741, complete in this genome)]
Step 1: Propanoyl-CoA => (S)-Methylmalonyl-CoA. ATP + Propanoyl-CoA + HCO3- <=> ADP + Orthophosphate + (S)-Methylmalonyl-CoA (R01859, EC 6.4.1.3). Catalysed by acetyl-CoA/propionyl-CoA/long-chain acyl-CoA carboxylase, biotin carboxylase, biotin carboxyl carrier protein: bccA-3 (MT3384); acetyl-CoA/propionyl-CoA carboxylase carboxyl transferase subunit: pccB-2 (MT2307); propionyl-CoA/long-chain acyl-CoA carboxylase carboxyl transferase subunit: pccB-4 (MT3379.1); acyl-CoA carboxylase epsilon subunit: MT3380.
Step 2: (S)-Methylmalonyl-CoA <=> (R)-Methylmalonyl-CoA. (R)-Methylmalonyl-CoA <=> (S)-Methylmalonyl-CoA (R02765, EC 5.1.99.1). Catalysed by methylmalonyl-CoA/ethylmalonyl-CoA epimerase: MT1364.
Step 3: (R)-Methylmalonyl-CoA <=> Succinyl-CoA (R00833, EC 5.4.99.2). Catalysed by methylmalonyl-CoA mutase: mutA (MT1539), mutB (MT1540).

[Further reactions]
Propenoyl-CoA <=> 3-Hydroxypropionyl-CoA. 3-Hydroxypropionyl-CoA <=> Propenoyl-CoA + H2O (R03045, EC 4.2.1.17). Catalysed by enoyl-CoA hydratase: MT1100, MT1518, MT2560, MT3124; 3-hydroxyacyl-CoA dehydrogenase / enoyl-CoA hydratase / 3-hydroxybutyryl-CoA epimerase: MT0883.
3-Oxopropanoate => Acetyl-CoA. 3-Oxopropanoate + CoA + NAD+ <=> Acetyl-CoA + CO2 + NADH + H+ (R00705, EC 1.2.1.18, 1.2.1.27). Catalysed by malonate-semialdehyde dehydrogenase (acetylating) / methylmalonate-semialdehyde dehydrogenase: mmsA (MT0777).
3-Oxopropanoate => Acetyl-CoA. 3-Oxopropanoate + CoA + NADP+ <=> Acetyl-CoA + CO2 + NADPH + H+ (R00706, EC 1.2.1.18). Catalysed by malonate-semialdehyde dehydrogenase (acetylating) / methylmalonate-semialdehyde dehydrogenase: mmsA.
Oxaloacetate + Propanoyl-CoA <=> 2-Methylcitrate. 2-Methylcitrate + CoA <=> Propanoyl-CoA + Oxaloacetate + H2O (R00931, EC 2.3.3.5). Catalysed by 2-methylcitrate synthase: gltA-3 (MT1163).
2-Methylcitrate => (Z)-But-2-ene-1,2,3-tricarboxylate. 2-Methylcitrate <=> (Z)-But-2-ene-1,2,3-tricarboxylate + H2O (R04424, EC 4.2.1.79). Catalysed by 2-methylcitrate dehydratase: MT1162.
(Z)-But-2-ene-1,2,3-tricarboxylate <=> (2S,3R)-3-Hydroxybutane-1,2,3-tricarboxylate. (2S,3R)-3-Hydroxybutane-1,2,3-tricarboxylate <=> (Z)-But-2-ene-1,2,3-tricarboxylate + H2O (R04425, EC 4.2.1.99). Catalysed by aconitate hydratase A / 2-methylisocitrate dehydratase: acnA (MT1522).
(2S,3R)-3-Hydroxybutane-1,2,3-tricarboxylate <=> Succinate. (2S,3R)-3-Hydroxybutane-1,2,3-tricarboxylate <=> Pyruvate + Succinate (R00409, EC 4.1.3.30). Catalysed by isocitrate/methylisocitrate lyase: aceA-1 (MT0483), aceA-2 (MT1966).
Propanoyl-CoA <=> Propionyladenylate. Propionyladenylate + CoA <=> AMP + Propanoyl-CoA (R00926, EC 6.2.1.1). Catalysed by acetyl-CoA synthetase: acs (MT3768).
Propionyladenylate <=> Propanoate. ATP + Propanoate <=> Diphosphate + Propionyladenylate (R01354, EC 6.2.1.1). Catalysed by acetyl-CoA synthetase: acs.
Propanoyl phosphate <=> Propanoyl-CoA. Propanoyl-CoA + Orthophosphate <=> Propanoyl phosphate + CoA (R00921, EC 2.3.1.8). Catalysed by phosphate acetyltransferase: pta (MT0421).
Thiamin diphosphate + 2-Oxobutanoate => 2-(alpha-Hydroxypropyl)thiamine diphosphate. 2-Oxobutanoate + Thiamin diphosphate <=> 2-(alpha-Hydroxypropyl)thiamine diphosphate + CO2 (R10996, EC 1.2.4.4). Catalysed by 2-oxoisovalerate dehydrogenase E1 component subunit alpha: MT2572; 2-oxoisovalerate dehydrogenase E1 component subunit beta: MT2571.
2-(alpha-Hydroxypropyl)thiamine diphosphate + Enzyme N6-(lipoyl)lysine <=> Enzyme N6-(S-propyldihydrolipoyl)lysine + Thiamin diphosphate (R10997, EC 1.2.4.4). Catalysed by 2-oxoisovalerate dehydrogenase E1 component subunit alpha: MT2572; 2-oxoisovalerate dehydrogenase E1 component subunit beta: MT2571.
Enzyme N6-(S-propyldihydrolipoyl)lysine => Enzyme N6-(dihydrolipoyl)lysine + Propanoyl-CoA. Propanoyl-CoA + Enzyme N6-(dihydrolipoyl)lysine <=> CoA + Enzyme N6-(S-propyldihydrolipoyl)lysine (R10998, EC 2.3.1.168). Catalysed by 2-oxoisovalerate dehydrogenase E2 component (dihydrolipoyl transacylase): MT2570.
Enzyme N6-(dihydrolipoyl)lysine => Enzyme N6-(lipoyl)lysine. Enzyme N6-(dihydrolipoyl)lysine + NAD+ <=> Enzyme N6-(lipoyl)lysine + NADH + H+ (R07618, EC 1.8.1.4). Catalysed by dihydrolipoyl dehydrogenase: lpdA-1 (MT0478).
Propanoate <=> Propanoyl phosphate. ATP + Propanoate <=> ADP + Propanoyl phosphate (R01353, EC 2.7.2.1). Catalysed by acetate kinase: ackA (MT0422).
beta-Alanine <=> 3-Oxopropanoate. beta-Alanine + 2-Oxoglutarate <=> 3-Oxopropanoate + L-Glutamate (R00908, EC 2.6.1.19). Catalysed by 4-aminobutyrate aminotransferase / (S)-3-amino-2-methylpropionate transaminase / 5-aminovalerate transaminase: gabT (MT2666).
Acetyl-CoA => Malonyl-CoA. ATP + Acetyl-CoA + HCO3- <=> ADP + Orthophosphate + Malonyl-CoA (R00742, EC 6.4.1.2). Catalysed by acetyl-CoA carboxylase biotin carboxyl carrier protein: MT3317; acetyl-CoA/propionyl-CoA/long-chain acyl-CoA carboxylase, biotin carboxylase, biotin carboxyl carrier protein: bccA-3; acetyl-CoA/propionyl-CoA carboxylase carboxyl transferase subunit: pccB-2.
(S)-Methylmalonate semialdehyde => Propanoyl-CoA. (S)-Methylmalonate semialdehyde + CoA + NAD+ <=> Propanoyl-CoA + CO2 + NADH + H+ (R00935, EC 1.2.1.27). Catalysed by malonate-semialdehyde dehydrogenase (acetylating) / methylmalonate-semialdehyde dehydrogenase: mmsA.
Succinate <=> Succinyl-CoA. ATP + Succinate + CoA <=> ADP + Orthophosphate + Succinyl-CoA (R00405, EC 6.2.1.5). Catalysed by succinyl-CoA synthetase alpha subunit: sucD (MT0979); succinyl-CoA synthetase beta subunit: sucC (MT0978).

[Compounds on the reference map, across all species]
Acetyl-CoA; Succinate; Thiamin diphosphate; Malonyl-CoA; Succinyl-CoA; beta-Alanine; Propanoyl-CoA; 2-Oxobutanoate; Glycerone phosphate; Propanoate; (S)-Lactate; 3-Oxopropanoate; (S)-Lactaldehyde; Propanal; Acrylic acid; Methylglyoxal; Propane-1,2-diol; (S)-Methylmalonyl-CoA; Propynoate; Lactoyl-CoA; Propenoyl-CoA; 3-Hydroxypropanoate; (R)-Methylmalonyl-CoA; Methylmalonate; 2-Methylcitrate; beta-Alanyl-CoA; Propanoyl phosphate; (Z)-But-2-ene-1,2,3-tricarboxylate; (2S,3R)-3-Hydroxybutane-1,2,3-tricarboxylate; Hydroxyacetone; 3-Hydroxypropionyl-CoA; Propane-1-ol; Propionyladenylate; 2-Hydroxybutanoic acid; 3-Oxopropionyl-CoA; (S)-Methylmalonate semialdehyde; Enzyme N6-(lipoyl)lysine; Enzyme N6-(dihydrolipoyl)lysine; 2-(alpha-Hydroxypropyl)thiamine diphosphate; Enzyme N6-(S-propyldihydrolipoyl)lysine; 2-Methyl-trans-aconitate

[Modules complete in this genome]
Propanoyl-CoA metabolism, propanoyl-CoA => succinyl-CoA (M00741)
Methylcitrate cycle (M00982)

[Related pathways]
Glycolysis / Gluconeogenesis; Citrate cycle (TCA cycle); Glycine, serine and threonine metabolism; Cysteine and methionine metabolism; Valine, leucine and isoleucine degradation; beta-Alanine metabolism; Pyruvate metabolism; C5-Branched dibasic acid metabolism; Pantothenate and CoA biosynthesis
